Glutathione metabolism in Salmonella enterica subsp enterica serovar Enteritidis str 607307 6
Subsystem of AGORA2 Salmonella enterica subsp enterica serovar Enteritidis str 607307 6, a genome-scale metabolic model of Salmonella enterica subsp enterica serovar Enteritidis str 607307 6, version 2.01. It holds 8 reactions and 12 genes.

- L-3-Cyanoalanine + L-glutamate + H+ ⇌ gamma-Glutamyl-beta-cyanoalanine + H2O in the cytosol. (5-Glutamyl)-peptide:amino-acid 5-glutamyltransferase (EC 2.3.2.2), encoded by SEEE3076_RS33630.
- L-3-Cyanoalanine + L-glutamate + 2 H+ → gamma-Glutamyl-3-aminopropiononitrile + CO2 + H2O in the cytosol. (5-Glutamyl)-peptide:amino-acid 5-glutamyltransferase (EC 2.3.2.2), encoded by SEEE3076_RS33630.
- L-cysteinylglycine + H2O → L-cysteine + Glycine in the cytosol. Alanyl Aminopeptidase (Cys-Gly) (EC 3.4.11.1, 3.4.11.2, 3.4.11.23, 3.4.13.-, 3.4.13.18), encoded by SEEE3076_RS25205 or SEEE3076_RS38155 or SEEE3076_RS41985 or SEEE3076_RS32120 or SEEE3076_RS39890 or SEEE3076_RS30065 or (SEEE3076_RS26785 or SEEE3076_RS39890).
- ATP + L-cysteine + L-glutamate → ADP + gamma-L-Glutamyl-L-cysteine + H+ + phosphate in the cytosol. Gamma-Glutamylcysteine Synthetase (EC 6.3.2.2), encoded by SEEE3076_RS42880.
- ATP + gamma-L-Glutamyl-L-cysteine + Glycine → ADP + Reduced glutathione + H+ + phosphate in the cytosol. Glutathione Synthetase (EC 6.3.2.3), encoded by SEEE3076_RS45045.
- 2 Reduced glutathione + Hydrogen peroxide → Oxidized glutathione + 2 H2O in the cytosol. Glutathione Peroxidase (EC 1.11.1.9), encoded by SEEE3076_RS36475.
- 2 Reduced glutathione + NADP+ ⇌ Oxidized glutathione + H+ + NADPH in the cytosol. glutathione disulfide reductase (EC 1.8.1.7), encoded by SEEE3076_RS33855.
- L-cysteinylglycine + L-glutamate → Reduced glutathione + H2O in the cytosol. Gamma-glutamyltransferase (EC 2.3.2.2), encoded by SEEE3076_RS33630.

Genes: SEEE3076_RS33630, SEEE3076_RS25205, SEEE3076_RS38155, SEEE3076_RS41985, SEEE3076_RS32120, SEEE3076_RS39890, SEEE3076_RS30065, SEEE3076_RS26785, SEEE3076_RS42880, SEEE3076_RS36475, SEEE3076_RS33855, SEEE3076_RS45045